A KEGG organism pathway
Organism: Geodermatophilus obscurus (Prokaryotes > Bacteria > Actinomycetota > Geodermatophilus) (part 8 of 8)
Projected from a reference pathway through KEGG orthologs, so not all of it need apply to this organism.

[Further reactions]
4-Hydroxy-2-oxoglutarate <=> Glyoxylate. 4-Hydroxy-2-oxoglutarate <=> Pyruvate + Glyoxylate (R00470, EC 4.1.3.42). Catalysed by 2-dehydro-3-deoxyphosphogluconate aldolase / (4S)-4-hydroxy-2-oxoglutarate aldolase: Gobs_2435.
L-Asparagine <=> L-Aspartate. L-Asparagine + H2O <=> L-Aspartate + Ammonia (R00485, EC 3.5.1.1). Catalysed by L-asparaginase: Gobs_2327.
Formamide <=> Ammonia. Formamide + H2O <=> Formate + Ammonia (R00524, EC 3.5.1.49). Catalysed by formamidase: Gobs_2157, Gobs_2158.
L-Asparagine <=> L-Aspartate. ATP + L-Aspartate + L-Glutamine + H2O <=> AMP + Diphosphate + L-Asparagine + L-Glutamate (R00578, EC 6.3.5.4). Catalysed by asparagine synthase (glutamine-hydrolysing): Gobs_3348, Gobs_5018.
ITP <=> IMP. ITP + H2O <=> IMP + Diphosphate (R00720, EC 3.6.1.66). Catalysed by XTP/dITP diphosphohydrolase: Gobs_1365.
ITP <=> IDP. ATP + IDP <=> ADP + ITP (R00722, EC 2.7.4.6). Catalysed by nucleoside-diphosphate kinase: Gobs_1584.
Ethanol <=> Acetaldehyde. Ethanol + NAD+ <=> Acetaldehyde + NADH + H+ (R00754, EC 1.1.1.1). Catalysed by alcohol dehydrogenase, propanol-preferring: Gobs_3710, Gobs_4903.
Mannitol <=> D-Fructose. Mannitol + NAD+ <=> D-Fructose + NADH + H+ (R00868, EC 1.1.1.67). Catalysed by mannitol 2-dehydrogenase: Gobs_1282, Gobs_2785, Gobs_2791.
D-Sorbitol <=> D-Fructose. D-Sorbitol + NAD+ <=> D-Fructose + NADH + H+ (R00875, EC 1.1.1.14). Catalysed by L-iditol 2-dehydrogenase: Gobs_2793.
Dolichyl phosphate D-mannose <=> GDP-mannose + Dolichyl phosphate. GDP-mannose + Dolichyl phosphate <=> GDP + Dolichyl phosphate D-mannose (R01009, EC 2.4.1.83). Catalysed by dolichol-phosphate mannosyltransferase: Gobs_2704, Gobs_4308.
D-Ribose <=> D-Ribose 5-phosphate. ATP + D-Ribose <=> ADP + D-Ribose 5-phosphate (R01051, EC 2.7.1.15). Catalysed by ribokinase: Gobs_4825.
O-Acetyl-L-homoserine <=> L-Homocysteine. O-Acetyl-L-homoserine + Hydrogen sulfide <=> L-Homocysteine + Acetate (R01287, EC 2.5.1.49). Catalysed by O-acetylhomoserine (thiol)-lyase: Gobs_4904.
5-Methylcytosine <=> Thymine. 5-Methylcytosine + H2O <=> Thymine + Ammonia (R01411, EC 3.5.4.1). Catalysed by cytosine/creatinine deaminase: Gobs_0864.
2-Dehydro-3-deoxy-D-xylonate <=> 2,5-Dioxopentanoate. 2-Dehydro-3-deoxy-D-xylonate <=> 2,5-Dioxopentanoate + H2O (R09186, EC 4.2.1.141). Catalysed by 2-dehydro-3-deoxy-D-arabinonate dehydratase: Gobs_0128.
D-Xylose <=> D-Xylulose (R01432, EC 5.3.1.5). Catalysed by xylose isomerase: Gobs_2985.
D-Xylose <=> Xylitol. Xylitol + Oxygen <=> D-Xylose + Hydrogen peroxide (R07152, EC 1.1.3.41). Catalysed by alditol oxidase: Gobs_2565.
Cob(I)alamin <=> Cobamide coenzyme. ATP + Cob(I)alamin <=> Triphosphate + Cobamide coenzyme (R01492, EC 2.5.1.17). Catalysed by cob(I)alamin adenosyltransferase: Gobs_4132; cob(I)alamin adenosyltransferase: Gobs_0545.
Deoxycytidine <=> dCMP. dCMP + H2O <=> Deoxycytidine + Orthophosphate (R01664, EC 3.1.3.5). Catalysed by 5'-nucleotidase: Gobs_3391; 5'-nucleotidase: Gobs_4181.
Pyridoxal <=> Pyridoxine. Pyridoxine + NADP+ <=> Pyridoxal + NADPH + H+ (R01708, EC 1.1.1.65). Catalysed by pyridoxine 4-dehydrogenase: Gobs_1340, Gobs_1373, Gobs_4941.
Pyridoxal <=> Pyridoxamine. Pyridoxamine + H2O + Oxygen <=> Pyridoxal + Ammonia + Hydrogen peroxide (R01710, EC 1.4.3.5). Catalysed by pyridoxamine 5'-phosphate oxidase: Gobs_0831.
Pyridoxal <=> Pyridoxine. Pyridoxine + Oxygen <=> Pyridoxal + Hydrogen peroxide (R01711, EC 1.4.3.5). Catalysed by pyridoxamine 5'-phosphate oxidase: Gobs_0831.
(R)-S-Lactoylglutathione <=> (R)-Lactate. (R)-S-Lactoylglutathione + H2O <=> Glutathione + (R)-Lactate (R01736, EC 3.1.2.6). Catalysed by hydroxyacylglutathione hydrolase: Gobs_3167.
O-Acetyl-L-homoserine <=> L-Homoserine. Acetyl-CoA + L-Homoserine <=> CoA + O-Acetyl-L-homoserine (R01776, EC 2.3.1.31). Catalysed by homoserine O-acetyltransferase/O-succinyltransferase: Gobs_1835, Gobs_2372, Gobs_4905.
Quinate <=> 3-Dehydroquinate. Quinate + NAD+ <=> 3-Dehydroquinate + NADH + H+ (R01872, EC 1.1.1.24). Catalysed by quinate/shikimate dehydrogenase (NAD+): Gobs_2247.
O-Acetyl-L-homoserine <=> L-Homocysteine. O-Acetyl-L-homoserine + Thiosulfate + Thioredoxin + H+ <=> L-Homocysteine + Sulfite + Thioredoxin disulfide + Acetate (R02026). Catalysed by cystathionine gamma-synthase: Gobs_4210; O-acetylhomoserine (thiol)-lyase: Gobs_4904.
Imidazole-4-acetaldehyde <=> Imidazole-4-acetate. Imidazole-4-acetaldehyde + NAD+ + H2O <=> Imidazole-4-acetate + NADH + H+ (R04065, EC 1.2.1.3). Catalysed by aldehyde dehydrogenase (NAD+): Gobs_4391.
Nicotinamide-beta-riboside <=> Nicotinamide. Nicotinamide-beta-riboside + Orthophosphate <=> Nicotinamide + alpha-D-Ribose 1-phosphate (R02294, EC 2.4.2.1). Catalysed by purine-nucleoside phosphorylase: Gobs_4378.
Nicotinamide-beta-riboside <=> Nicotinamide D-ribonucleotide. Nicotinamide D-ribonucleotide + H2O <=> Nicotinamide-beta-riboside + Orthophosphate (R02323, EC 3.1.3.5). Catalysed by 5'-nucleotidase: Gobs_3391; 5'-nucleotidase: Gobs_4181.
Nicotinamide D-ribonucleotide <=> NAD+. NAD+ + H2O <=> AMP + Nicotinamide D-ribonucleotide (R00103, EC 3.6.1.22). Catalysed by NAD+ diphosphatase: Gobs_4236.
Nicotinamide D-ribonucleotide <=> NAD+. ATP + Nicotinamide D-ribonucleotide <=> Diphosphate + NAD+ (R00137, EC 2.7.7.18). Catalysed by nicotinate-nucleotide adenylyltransferase: Gobs_1606.
Propane-1,2-diol <=> Propanal. Propane-1,2-diol <=> Propanal + H2O (R02376, EC 4.2.1.28). Catalysed by propanediol dehydratase large subunit: Gobs_0284; propanediol dehydratase medium subunit: Gobs_0285; propanediol dehydratase small subunit: Gobs_0283.
2-Dehydro-3-deoxy-L-rhamnonate <=> 2,4-Diketo-3-deoxy-L-fuconate. 2-Dehydro-3-deoxy-L-rhamnonate + NAD+ <=> 2,4-Diketo-3-deoxy-L-fuconate + NADH + H+ (R11339, EC 1.1.1.401). Catalysed by 2-dehydro-3-deoxy-L-rhamnonate dehydrogenase (NAD+): Gobs_2441.
2,4-Diketo-3-deoxy-L-fuconate <=> (S)-Lactate. 2,4-Diketo-3-deoxy-L-fuconate + H2O <=> (S)-Lactate + Pyruvate (R10691, EC 3.7.1.26). Catalysed by 2,4-didehydro-3-deoxy-L-rhamnonate hydrolase: Gobs_2444.
Deoxycytidine <=> Deoxyuridine. Deoxycytidine + H2O <=> Deoxyuridine + Ammonia (R02485, EC 3.5.4.5). Catalysed by cytidine deaminase: Gobs_4399.
Deoxyuridine <=> dUMP. ATP + Deoxyuridine <=> ADP + dUMP (R02099, EC 2.7.1.21). Catalysed by thymidine kinase: Gobs_2707.
Deoxyuridine <=> dUMP. dUMP + H2O <=> Deoxyuridine + Orthophosphate (R02102, EC 3.1.3.5). Catalysed by 5'-nucleotidase: Gobs_3391; 5'-nucleotidase: Gobs_4181.
Deoxyuridine <=> Uracil. Deoxyuridine + Orthophosphate <=> Uracil + 2-Deoxy-D-ribose 1-phosphate (R02484, EC 2.4.2.4, 2.4.2.1). Catalysed by thymidine phosphorylase: Gobs_4398; purine-nucleoside phosphorylase: Gobs_4378.
(R)-S-Lactoylglutathione <=> Methylglyoxal. (R)-S-Lactoylglutathione <=> Glutathione + Methylglyoxal (R02530, EC 4.4.1.5). Catalysed by lactoylglutathione lyase: Gobs_2033.
beta-D-Fructose 6-phosphate <=> alpha-D-Glucose 6-phosphate. alpha-D-Glucose 6-phosphate <=> beta-D-Fructose 6-phosphate (R02740, EC 5.3.1.9). Catalysed by glucose-6-phosphate isomerase: Gobs_2056, Gobs_2191.
2-Deoxy-D-ribose 5-phosphate <=> D-Glyceraldehyde 3-phosphate. 2-Deoxy-D-ribose 5-phosphate <=> D-Glyceraldehyde 3-phosphate + Acetaldehyde (R01066, EC 4.1.2.4). Catalysed by deoxyribose-phosphate aldolase: Gobs_4390.
2-Deoxy-D-ribose 5-phosphate <=> Deoxyribose. 2-Deoxy-D-ribose 5-phosphate + ADP <=> Deoxyribose + ATP (R02750, EC 2.7.1.15). Catalysed by ribokinase: Gobs_4825.
3-Oxoacyl-[acyl-carrier protein] <=> (3R)-3-Hydroxyacyl-[acyl-carrier protein]. (3R)-3-Hydroxyacyl-[acyl-carrier protein] + NADP+ <=> 3-Oxoacyl-[acyl-carrier protein] + NADPH + H+ (R02767, EC 1.1.1.100). Catalysed by 3-oxoacyl-[acyl-carrier protein] reductase: Gobs_0307, Gobs_0738, Gobs_2079, Gobs_2139, Gobs_3235, Gobs_3777, Gobs_3826.
UDP-N-acetylmuramoyl-L-alanyl-gamma-D-glutamyl-L-lysine <=> UDPMurNAc(oyl-L-Ala-D-gamma-Glu-L-Lys-D-Ala-D-Ala). ATP + UDP-N-acetylmuramoyl-L-alanyl-gamma-D-glutamyl-L-lysine + D-Alanyl-D-alanine <=> ADP + Orthophosphate + UDPMurNAc(oyl-L-Ala-D-gamma-Glu-L-Lys-D-Ala-D-Ala) (R04573, EC 6.3.2.10). Catalysed by UDP-N-acetylmuramoyl-tripeptide--D-alanyl-D-alanine ligase: Gobs_3266.
UDPMurNAc(oyl-L-Ala-D-gamma-Glu-L-Lys-D-Ala-D-Ala) <=> MurAc(oyl-L-Ala-D-gamma-Glu-L-Lys-D-Ala-D-Ala)-diphospho-undecaprenol. UDPMurNAc(oyl-L-Ala-D-gamma-Glu-L-Lys-D-Ala-D-Ala) + di-trans,poly-cis-Undecaprenyl phosphate <=> UMP + MurAc(oyl-L-Ala-D-gamma-Glu-L-Lys-D-Ala-D-Ala)-diphospho-undecaprenol (R05629, EC 2.7.8.13). Catalysed by phospho-N-acetylmuramoyl-pentapeptide-transferase: Gobs_3265.
MurAc(oyl-L-Ala-D-gamma-Glu-L-Lys-D-Ala-D-Ala)-diphospho-undecaprenol <=> Undecaprenyl-diphospho-N-acetylmuramoyl-(N-acetylglucosamine)-L-alanyl-gamma-D-glutamyl-L-lysyl-D-alanyl-D-alanine. MurAc(oyl-L-Ala-D-gamma-Glu-L-Lys-D-Ala-D-Ala)-diphospho-undecaprenol + UDP-N-acetyl-alpha-D-glucosamine <=> Undecaprenyl-diphospho-N-acetylmuramoyl-(N-acetylglucosamine)-L-alanyl-gamma-D-glutamyl-L-lysyl-D-alanyl-D-alanine + UDP (R05662, EC 2.4.1.227). Catalysed by UDP-N-acetylglucosamine--N-acetylmuramyl-(pentapeptide) pyrophosphoryl-undecaprenol N-acetylglucosamine transferase: Gobs_3263.
XTP <=> Xanthosine 5'-phosphate. XTP + H2O <=> Xanthosine 5'-phosphate + Diphosphate (R02720, EC 3.6.1.66). Catalysed by XTP/dITP diphosphohydrolase: Gobs_1365.
Pantetheine <=> Pantetheine 4'-phosphate. ATP + Pantetheine <=> ADP + Pantetheine 4'-phosphate (R02971, EC 2.7.1.33). Catalysed by type I pantothenate kinase: Gobs_2721; type III pantothenate kinase: Gobs_0636.
UDP-N-acetylmuramoyl-L-alanine <=> UDP-N-acetylmuramate. ATP + UDP-N-acetylmuramate + L-Alanine <=> ADP + Orthophosphate + UDP-N-acetylmuramoyl-L-alanine (R03193, EC 6.3.2.8). Catalysed by UDP-N-acetylmuramate--alanine ligase: Gobs_3262.
O-Acetyl-L-homoserine <=> L-Cystathionine. O-Acetyl-L-homoserine + L-Cysteine <=> L-Cystathionine + Acetate (R03217, EC 2.5.1.48). Catalysed by cystathionine gamma-synthase: Gobs_4210.
4-Trimethylammoniobutanal <=> 4-Trimethylammoniobutanoate. 4-Trimethylammoniobutanal + NAD+ + H2O <=> 4-Trimethylammoniobutanoate + NADH + H+ (R03283, EC 1.2.1.3). Catalysed by aldehyde dehydrogenase (NAD+): Gobs_4391.
2-Carboxy-2,5-dihydro-5-oxofuran-2-acetate <=> 3-Carboxy-cis,cis-muconate (R03307, EC 5.5.1.2). Catalysed by 3-carboxy-cis,cis-muconate cycloisomerase: Gobs_2188.
3-Carboxy-cis,cis-muconate <=> 3,4-Dihydroxybenzoate. 3,4-Dihydroxybenzoate + Oxygen <=> 3-Carboxy-cis,cis-muconate (R01631, EC 1.13.11.3). Catalysed by protocatechuate 3,4-dioxygenase, alpha subunit: Gobs_2187; protocatechuate 3,4-dioxygenase, beta subunit: Gobs_2186.
2-Carboxy-2,5-dihydro-5-oxofuran-2-acetate <=> 2-Oxo-2,3-dihydrofuran-5-acetate. 2-Carboxy-2,5-dihydro-5-oxofuran-2-acetate <=> 2-Oxo-2,3-dihydrofuran-5-acetate + CO2 (R03470, EC 4.1.1.44). Catalysed by 4-carboxymuconolactone decarboxylase: Gobs_2190.
Carbamate <=> Carbamoyl phosphate. ATP + Carbamate <=> ADP + Carbamoyl phosphate (R01395, EC 2.7.2.2, 6.3.5.5). Catalysed by carbamate kinase: Gobs_0182; carbamoyl-phosphate synthase large subunit: Gobs_3132, Gobs_4702; carbamoyl-phosphate synthase small subunit: Gobs_3133.
D-Allose 6-phosphate <=> D-Allulose 6-phosphate (R09030, EC 5.3.1.6). Catalysed by ribose 5-phosphate isomerase B: Gobs_1551, Gobs_2567.
L-Selenocysteine <=> L-Alanine + Hydrogen selenide. L-Selenocysteine + Reduced acceptor <=> Hydrogen selenide + L-Alanine + Acceptor (R03599, EC 4.4.1.16). Catalysed by cysteine desulfurase / selenocysteine lyase: Gobs_2068.
Hydrogen selenide <=> Selenophosphoric acid. ATP + Hydrogen selenide + H2O <=> AMP + Selenophosphoric acid + Orthophosphate (R03595, EC 2.7.9.3). Catalysed by selenide, water dikinase: Gobs_1627.
Selenophosphoric acid <=> L-Selenocysteinyl-tRNA(Sec). L-Seryl-tRNA(Sec) + Selenophosphoric acid <=> L-Selenocysteinyl-tRNA(Sec) + Orthophosphate (R08219, EC 2.9.1.1). Catalysed by L-seryl-tRNA(Ser) seleniumtransferase: Gobs_1631.
Aminoacetone <=> Methylglyoxal. Aminoacetone + H2O + Oxygen <=> Methylglyoxal + Ammonia + Hydrogen peroxide (R02529, EC 1.4.3.21). Catalysed by primary-amine oxidase: Gobs_1742, Gobs_1923.
Phylloquinone <=> Phylloquinol. Phylloquinone + NADH + H+ <=> Phylloquinol + NAD+ (R03816, EC 1.6.5.2). Catalysed by NAD(P)H dehydrogenase (quinone): Gobs_2013, Gobs_3320, Gobs_4158.
Glutaminyl-tRNA <=> L-Glutamyl-tRNA(Gln). Glutaminyl-tRNA + L-Glutamate + Orthophosphate + ADP <=> L-Glutamyl-tRNA(Gln) + L-Glutamine + ATP + H2O (R03905, EC 6.3.5.7). Catalysed by aspartyl-tRNA(Asn)/glutamyl-tRNA(Gln) amidotransferase subunit A: Gobs_4083; aspartyl-tRNA(Asn)/glutamyl-tRNA(Gln) amidotransferase subunit B: Gobs_4081; aspartyl-tRNA(Asn)/glutamyl-tRNA(Gln) amidotransferase subunit C: Gobs_4084.
3-Hydroxyisovaleryl-CoA <=> 3-Methylcrotonyl-CoA. 3-Hydroxyisovaleryl-CoA <=> 3-Methylcrotonyl-CoA + H2O (R04137, EC 4.2.1.17). Catalysed by enoyl-CoA hydratase: Gobs_3773.
(2S,3S)-3-Hydroxy-2-methylbutanoyl-CoA <=> 2-Methylbut-2-enoyl-CoA. (2S,3S)-3-Hydroxy-2-methylbutanoyl-CoA <=> 2-Methylbut-2-enoyl-CoA + H2O (R04204, EC 4.2.1.17). Catalysed by enoyl-CoA hydratase: Gobs_3773.
2-Methylbut-2-enoyl-CoA <=> (S)-2-Methylbutanoyl-CoA. (S)-2-Methylbutanoyl-CoA + Acceptor <=> 2-Methylbut-2-enoyl-CoA + Reduced acceptor (R03172, EC 1.3.8.5, 1.3.8.7). Catalysed by acyl-CoA dehydrogenase: Gobs_2783, Gobs_3771, Gobs_3809, Gobs_4978; short-chain 2-methylacyl-CoA dehydrogenase: Gobs_1474.
3-(3-Hydroxyphenyl)propanoic acid <=> 3-(2,3-Dihydroxyphenyl)propanoate. 3-(3-Hydroxyphenyl)propanoic acid + Oxygen + NADH + H+ <=> 3-(2,3-Dihydroxyphenyl)propanoate + H2O + NAD+ (R06786, EC 1.14.13.127). Catalysed by 3-(3-hydroxy-phenyl)propionate hydroxylase: Gobs_1919, Gobs_4947.
Phenylpropanoate <=> cis-3-(Carboxy-ethyl)-3,5-cyclo-hexadiene-1,2-diol. Phenylpropanoate + Oxygen + NADH + H+ <=> cis-3-(Carboxy-ethyl)-3,5-cyclo-hexadiene-1,2-diol + NAD+ (R06782, EC 1.14.12.19). Catalysed by 3-phenylpropionate/trans-cinnamate dioxygenase ferredoxin component: Gobs_2066.
5-Hydroxyindoleacetaldehyde <=> 5-Hydroxyindoleacetate. 5-Hydroxyindoleacetaldehyde + NAD+ + H2O <=> 5-Hydroxyindoleacetate + H+ + NADH (R04903, EC 1.2.1.3). Catalysed by aldehyde dehydrogenase (NAD+): Gobs_4391.
5-Hydroxykynurenamine <=> 5-Hydroxykynurenine. 5-Hydroxykynurenamine + CO2 <=> 5-Hydroxykynurenine (R04909, EC 4.1.1.28). Catalysed by aromatic-L-amino-acid/L-tryptophan decarboxylase: Gobs_3209.
Se-Methyl-L-selenocysteine <=> Methaneselenol. Se-Methyl-L-selenocysteine + H2O <=> Pyruvate + Ammonia + Methaneselenol (R09366, EC 4.4.1.1). Catalysed by cystathionine gamma-lyase: Gobs_4046.
L-Selenocysteine <=> L-Selenocystathionine. O-Phosphorylhomoserine + L-Selenocysteine <=> L-Selenocystathionine + Orthophosphate (R04944, EC 2.5.1.48). Catalysed by cystathionine gamma-synthase: Gobs_4210.
L-Selenocystathionine <=> Selenohomocysteine. L-Selenocystathionine + H2O <=> Selenohomocysteine + Ammonia + Pyruvate (R04941, EC 4.4.1.13). Catalysed by cysteine-S-conjugate beta-lyase: Gobs_1786.
Selenohomocysteine <=> L-Selenomethionine. Selenohomocysteine + 5-Methyltetrahydropteroyltri-L-glutamate <=> L-Selenomethionine + Tetrahydropteroyltri-L-glutamate (R09365, EC 2.1.1.13). Catalysed by 5-methyltetrahydrofolate--homocysteine methyltransferase: Gobs_2671.
L-Selenomethionine <=> Methaneselenol. L-Selenomethionine + H2O <=> Methaneselenol + Ammonia + 2-Oxobutanoate (R04770, EC 4.4.1.1). Catalysed by cystathionine gamma-lyase: Gobs_4046.
L-Selenomethionine <=> Selenomethionyl-tRNA(Met). ATP + L-Selenomethionine + tRNA(Met) <=> AMP + Diphosphate + Selenomethionyl-tRNA(Met) (R04773, EC 6.1.1.10). Catalysed by methionyl-tRNA synthetase: Gobs_0902.
L-Selenocysteine <=> L-Selenocystathionine. O-Succinyl-L-homoserine + L-Selenocysteine <=> L-Selenocystathionine + Succinate (R04946, EC 2.5.1.48). Catalysed by cystathionine gamma-synthase: Gobs_4210.
Ethanol <=> Acetaldehyde. Ethanol + 2 Ferricytochrome c <=> 2 Ferrocytochrome c + Acetaldehyde + 2 H+ (R05198, EC 1.1.2.8). Catalysed by alcohol dehydrogenase (cytochrome c): Gobs_2451.
trans-3-Chloroacrylic acid <=> trans-3-Chloroallyl aldehyde. trans-3-Chloroallyl aldehyde + H2O <=> trans-3-Chloroacrylic acid + 2 H+ (R05237, EC 1.2.1.3). Catalysed by aldehyde dehydrogenase (NAD+): Gobs_4391.
trans-3-Chloroallyl aldehyde <=> trans-3-Chloro-2-propene-1-ol. trans-3-Chloro-2-propene-1-ol + NAD+ <=> trans-3-Chloroallyl aldehyde + NADH + H+ (R05233, EC 1.1.1.1). Catalysed by alcohol dehydrogenase, propanol-preferring: Gobs_3710, Gobs_4903.
trans-3-Chloro-2-propene-1-ol <=> trans-1,3-Dichloropropene. trans-1,3-Dichloropropene + H2O <=> trans-3-Chloro-2-propene-1-ol + Hydrochloric acid (R05367, EC 3.8.1.5). Catalysed by haloalkane dehalogenase: Gobs_0257.
cis-3-Chloroacrylic acid <=> cis-3-Chloroallyl aldehyde. cis-3-Chloroallyl aldehyde + H2O <=> cis-3-Chloroacrylic acid + 2 H+ (R05238, EC 1.2.1.3). Catalysed by aldehyde dehydrogenase (NAD+): Gobs_4391.
cis-3-Chloroallyl aldehyde <=> cis-3-Chloro-2-propene-1-ol. cis-3-Chloro-2-propene-1-ol + NAD+ <=> cis-3-Chloroallyl aldehyde + NADH + H+ (R05234, EC 1.1.1.1). Catalysed by alcohol dehydrogenase, propanol-preferring: Gobs_3710, Gobs_4903.
cis-3-Chloro-2-propene-1-ol <=> cis-1,3-Dichloropropene. cis-1,3-Dichloropropene + H2O <=> cis-3-Chloro-2-propene-1-ol + Hydrochloric acid (R05368, EC 3.8.1.5). Catalysed by haloalkane dehalogenase: Gobs_0257.
Chloroacetic acid <=> Chloroacetaldehyde. Chloroacetaldehyde + NAD+ + H2O <=> Chloroacetic acid + NADH + H+ (R05286, EC 1.2.1.3). Catalysed by aldehyde dehydrogenase (NAD+): Gobs_4391.
Chloroacetaldehyde <=> 2-Chloroethanol. 2-Chloroethanol + 2 Ferricytochrome c <=> Chloroacetaldehyde + 2 Ferrocytochrome c + 2 H+ (R05285, EC 1.1.2.8). Catalysed by alcohol dehydrogenase (cytochrome c): Gobs_2451.
2-Chloroethanol <=> 1,2-Dichloroethane. 1,2-Dichloroethane + H2O <=> 2-Chloroethanol + Hydrochloric acid (R05284, EC 3.8.1.5). Catalysed by haloalkane dehalogenase: Gobs_0257.
Chloroacetic acid <=> Glycolate. Chloroacetic acid + H2O <=> Glycolate + Hydrochloric acid (R05287, EC 3.8.1.2, 3.8.1.3). Catalysed by 2-haloacid dehalogenase: Gobs_4382, Gobs_4920; haloacetate dehalogenase: Gobs_3414.
Adipate semialdehyde <=> Adipate. Adipate semialdehyde + NADP+ + H2O <=> Adipate + NADPH + H+ (R05099, EC 1.2.1.4). Catalysed by NADP-dependent aldehyde dehydrogenase: Gobs_2395.
Adipyl-CoA <=> 5-Carboxy-2-pentenoyl-CoA. Adipyl-CoA + FAD <=> 5-Carboxy-2-pentenoyl-CoA + FADH2 (R06943, EC 1.3.99.-). Catalysed by acyl-CoA dehydrogenase: Gobs_1375.
cis-2-Chloro-4-carboxymethylenebut-2-en-1,4-olide <=> 2-Chloromaleylacetate. cis-2-Chloro-4-carboxymethylenebut-2-en-1,4-olide + H2O <=> 2-Chloromaleylacetate (R05511, EC 3.1.1.45). Catalysed by carboxymethylenebutenolidase: Gobs_2133.
Biuret <=> Urea-1-carboxylate. Biuret + H2O <=> Urea-1-carboxylate + Ammonia (R05563, EC 3.5.1.84). Catalysed by biuret amidohydrolase: Gobs_1017.
D-Galactarate <=> 5-Dehydro-4-deoxy-D-glucarate. D-Galactarate <=> 5-Dehydro-4-deoxy-D-glucarate + H2O (R05608, EC 4.2.1.42). Catalysed by L-talarate/galactarate dehydratase: Gobs_2394.
Cobalt-precorrin 3 <=> Cobalt-precorrin 4. Cobalt-precorrin 3 + S-Adenosyl-L-methionine <=> Cobalt-precorrin 4 + S-Adenosyl-L-homocysteine (R05809, EC 2.1.1.131). Catalysed by precorrin-2 C20-methyltransferase / precorrin-3B C17-methyltransferase: Gobs_0574.
L-Allothreonine <=> Glycine. L-Allothreonine <=> Glycine + Acetaldehyde (R06171, EC 4.1.2.48). Catalysed by threonine aldolase: Gobs_3317.
2-Fluorobenzoate <=> 2-Fluorocyclohexadiene-cis,cis-1,2-diol-1-carboxylate. 2-Fluorobenzoate + NADH + H+ + Oxygen <=> 2-Fluorocyclohexadiene-cis,cis-1,2-diol-1-carboxylate + NAD+ (R08100, EC 1.14.12.10). Catalysed by benzoate/toluate 1,2-dioxygenase subunit alpha: Gobs_1297; benzoate/toluate 1,2-dioxygenase subunit beta: Gobs_1298; benzoate/toluate 1,2-dioxygenase reductase component: Gobs_1299.
3-Fluorobenzoate <=> 5-Fluorocyclohexadiene-cis,cis-1,2-diol-1-carboxylate. 3-Fluorobenzoate + NADH + H+ + Oxygen <=> 5-Fluorocyclohexadiene-cis,cis-1,2-diol-1-carboxylate + NAD+ (R08109, EC 1.14.12.10). Catalysed by benzoate/toluate 1,2-dioxygenase subunit alpha: Gobs_1297; benzoate/toluate 1,2-dioxygenase subunit beta: Gobs_1298; benzoate/toluate 1,2-dioxygenase reductase component: Gobs_1299.
4-Fluorocatechol <=> 3-Fluoro-cis,cis-muconate. 4-Fluorocatechol + Oxygen <=> 3-Fluoro-cis,cis-muconate (R08115, EC 1.13.11.1). Catalysed by catechol 1,2-dioxygenase: Gobs_1294.
4-Fluoromuconolactone <=> 2-Maleylacetate. 4-Fluoromuconolactone + H2O <=> 2-Maleylacetate + Hydrofluoric acid (R08121, EC 3.1.1.45). Catalysed by carboxymethylenebutenolidase: Gobs_2133.
4-Fluorobenzoate <=> 4-Fluorocyclohexadiene-cis,cis-1,2-diol-1-carboxylate. 4-Fluorobenzoate + NADH + H+ + Oxygen <=> 4-Fluorocyclohexadiene-cis,cis-1,2-diol-1-carboxylate + NAD+ (R08110, EC 1.14.12.10). Catalysed by benzoate/toluate 1,2-dioxygenase subunit alpha: Gobs_1297; benzoate/toluate 1,2-dioxygenase subunit beta: Gobs_1298; benzoate/toluate 1,2-dioxygenase reductase component: Gobs_1299.
1D-chiro-Inositol <=> 1-Keto-D-chiro-inositol. 1D-chiro-Inositol + NAD+ <=> 1-Keto-D-chiro-inositol + NADH + H+ (R09951, EC 1.1.1.369). Catalysed by myo-inositol 2-dehydrogenase / D-chiro-inositol 1-dehydrogenase: Gobs_0335, Gobs_2205, Gobs_2747, Gobs_2759, Gobs_2766.
Propan-2-ol <=> Acetone. Propan-2-ol + NAD+ <=> Acetone + NADH + H+ (R10703, EC 1.1.1.-). Catalysed by NAD+-dependent secondary alcohol dehydrogenase Adh1: Gobs_1750.
L-Allothreonine <=> L-2-Amino-3-oxobutanoic acid. L-Allothreonine + NADP+ <=> L-2-Amino-3-oxobutanoic acid + NADPH + H+ (R10851, EC 1.1.1.381). Catalysed by 3-hydroxy acid dehydrogenase / malonic semialdehyde reductase: Gobs_3795.
(S)-2-Aminobutanoate <=> 2-Oxobutanoate. (S)-2-Aminobutanoate + 2-Oxoglutarate <=> 2-Oxobutanoate + L-Glutamate (R10991, EC 2.6.1.42). Catalysed by branched-chain amino acid aminotransferase: Gobs_3957.
(S)-2-Aminobutanoate <=> gamma-L-Glutamyl-L-2-aminobutyrate. ATP + L-Glutamate + (S)-2-Aminobutanoate <=> ADP + Orthophosphate + gamma-L-Glutamyl-L-2-aminobutyrate (R10993, EC 6.3.2.2). Catalysed by glutamate---cysteine ligase: Gobs_0205.
Isomaltose <=> D-Glucose. Isomaltose + H2O <=> alpha-D-Glucose + D-Glucose (R01718, EC 3.2.1.10). Catalysed by oligo-1,6-glucosidase: Gobs_4886.
UDP-N-acetylmuramoyl-L-alanine <=> UDP-N-acetyl-alpha-D-muramoyl-L-alanyl-L-glutamate. ATP + UDP-N-acetylmuramoyl-L-alanine + L-Glutamate <=> ADP + Orthophosphate + UDP-N-acetyl-alpha-D-muramoyl-L-alanyl-L-glutamate (R12272, EC 6.3.2.53). Catalysed by UDP-N-acetylmuramoyl-L-alanine---L-glutamate ligase: Gobs_4629.
UDP-N-acetyl-alpha-D-muramoyl-L-alanyl-L-glutamate <=> UDP-N-acetylmuramoyl-L-alanyl-D-glutamate. ATP + UDP-N-acetyl-alpha-D-muramoyl-L-alanyl-L-glutamate + H2O <=> AMP + Diphosphate + UDP-N-acetylmuramoyl-L-alanyl-D-glutamate (R12271, EC 5.1.1.23). Catalysed by UDP-N-acetyl-alpha-D-muramoyl-L-alanyl-L-glutamate epimerase: Gobs_4628.
Bilirubin <=> Biliverdin. Bilirubin + Oxidised coenzyme F420-(gamma-Glu)n <=> Biliverdin + Reduced coenzyme F420-(gamma-Glu)n (R12481, EC 1.3.98.-). Catalysed by F420H(2)-dependent biliverdin reductase: Gobs_4279.
Acyl-[acyl-carrier protein] + Malonyl-[acyl-carrier protein] <=> 3-Oxoacyl-[acyl-carrier protein] + CO2 + Acyl-carrier protein (R02768, EC 2.3.1.179). Catalysed by 3-oxoacyl-[acyl-carrier-protein] synthase II: Gobs_3513.
1,3,4,6-Tetrachloro-1,4-cyclohexadiene + H2O <=> 2,4,5-Trichloro-2,5-cyclohexadiene-1-ol + Hydrochloric acid (R05369, EC 3.8.1.5). Catalysed by haloalkane dehalogenase: Gobs_0257.
2,4,5-Trichloro-2,5-cyclohexadiene-1-ol + H2O <=> 2,5-Dichloro-2,5-cyclohexadiene-1,4-diol + Hydrochloric acid (R05370, EC 3.8.1.5). Catalysed by haloalkane dehalogenase: Gobs_0257.

[Other genes on the map]
Gobs_0909: Stearoyl-CoA 9-desaturase [K00507; EC 1.14.19.1]
Gobs_4142: ATP synthase F0, A subunit [K02108]
Gobs_4140: ATP synthase F0, B subunit [K02109]
Gobs_4141: ATP synthase F0, C subunit [K02110]
Gobs_4138: ATP synthase F1, alpha subunit [K02111; EC 7.1.2.2, 7.2.2.1]
Gobs_4136: ATP synthase F1, beta subunit [K02112; EC 7.1.2.2, 7.2.2.1]
Gobs_4139: ATP synthase F1, delta subunit [K02113]
Gobs_4134: ATP synthase F1, epsilon subunit [K02114]
Gobs_4137: ATP synthase F1, gamma subunit [K02115]
Gobs_1349: cytochrome c oxidase, subunit I [K02274; EC 7.1.1.9]
Gobs_3917: cytochrome c oxidase, subunit I [K02274; EC 7.1.1.9]
Gobs_3345: cytochrome c oxidase, subunit II [K02275; EC 7.1.1.9]
Gobs_3340: Cytochrome-c oxidase [K02276; EC 7.1.1.9]
Gobs_3268: Peptidoglycan glycosyltransferase [K03587; EC 3.4.16.4]
Gobs_3765: glycosyl transferase family 51 [K03814; EC 2.4.99.28]
Gobs_2826: Rieske (2Fe-2S) iron-sulphur domain protein [K03862; EC 1.14.13.82]
Gobs_2825: ferredoxin [K03863]
Gobs_0926: FAD-dependent pyridine nucleotide-disulphide oxidoreductase [K03885; EC 1.6.5.9]
Gobs_1932: FAD-dependent pyridine nucleotide-disulphide oxidoreductase [K03885; EC 1.6.5.9]
Gobs_3854: FAD-dependent pyridine nucleotide-disulphide oxidoreductase [K03885; EC 1.6.5.9]
Gobs_3341: cytochrome c class I [K03889; EC 7.1.1.8]
Gobs_3342: Rieske (2Fe-2S) iron-sulphur domain protein [K03890; EC 7.1.1.8]
Gobs_3343: Cytochrome b/b6 domain protein [K03891; EC 7.1.1.8]
Gobs_0037: Peptidoglycan glycosyltransferase [K05364]
Gobs_4404: peptidase S11 D-alanyl-D-alanine carboxypeptidase 1 [K07258; EC 3.4.16.4]
Gobs_0612: D-alanyl-D-alaninecarboxypeptidase/D-alanyl-D-alanine-endopeptidase [K07259; EC 3.4.16.4, 3.4.21.-]
Gobs_2539: peptidase S13 D-Ala-D-Ala carboxypeptidase C [K07259; EC 3.4.16.4, 3.4.21.-]
Gobs_3642: hypothetical protein [K14340; EC 2.4.1.-]
Gobs_4094: conserved hypothetical protein [K14340; EC 2.4.1.-]
Gobs_4444: conserved hypothetical protein [K14340; EC 2.4.1.-]
Gobs_4855: N-acylglucosamine 2-epimerase [K18479; EC 5.3.1.31]
Gobs_5061: fatty acid desaturase [K22769; EC 1.14.19.-]
Gobs_5060: Oxidoreductase FAD-binding domain protein [K22770]
Gobs_3344: integral membrane protein [K27109; EC 7.1.1.9]

This pathway is Metabolic pathways - Geodermatophilus obscurus.
KEGG pathway gob01100

[Modules complete in this genome]
Valine/isoleucine biosynthesis, pyruvate => valine / 2-oxobutanoate => isoleucine (M00019)
Serine biosynthesis, glycerate-3P => serine (M00020)
C10-C20 isoprenoid biosynthesis, bacteria (M00364)
C10-C20 isoprenoid biosynthesis, archaea (M00365)
Histidine biosynthesis, PRPP => histidine (M00026)
Ornithine biosynthesis, glutamate => ornithine (M00028)
Methionine degradation (M00035)
De novo purine biosynthesis, PRPP + glutamine => IMP (M00048)
Adenine ribonucleotide biosynthesis, IMP => ADP,ATP (M00049)
Guanine ribonucleotide biosynthesis, IMP => GDP,GTP (M00050)
Pyrimidine ribonucleotide biosynthesis, UMP => UDP/UTP,CDP/CTP (M00052)
beta-Oxidation, acyl-CoA synthesis (M00086)
Cysteine biosynthesis, homocysteine + serine => cysteine (M00338)
NADH:quinone oxidoreductase, prokaryotes (M00144)
Citrate cycle, first carbon oxidation, oxaloacetate => 2-oxoglutarate (M00010)
Citrate cycle, second carbon oxidation, 2-oxoglutarate => oxaloacetate (M00011)
Glycolysis, core module involving three-carbon compounds (M00002)
Gluconeogenesis, oxaloacetate => fructose-6P (M00003)
Pentose phosphate pathway (Pentose phosphate cycle) (M00004)
PRPP biosynthesis, ribose-5P => PRPP (M00005)
Pentose phosphate pathway, oxidative phase, glucose-6P => ribulose-5P (M00006)
Glycolysis (Embden-Meyerhof pathway), glucose => pyruvate (M00001)
NAD biosynthesis, aspartate => quinolinate => NAD (M00115)
Pantothenate biosynthesis, valine/L-aspartate => pantothenate (M00119)
Pentose phosphate pathway, non-oxidative phase, fructose-6P => ribose-5P (M00007)
Citrate cycle (TCA cycle, Krebs cycle) (M00009)
Proline biosynthesis, glutamate => proline (M00015)
Lysine biosynthesis, succinyl-DAP pathway, aspartate => lysine (M00016)
Methionine biosynthesis, aspartate => homoserine => methionine (M00017)
Threonine biosynthesis, aspartate => homoserine => threonine (M00018)
Coenzyme A biosynthesis, pantothenate => CoA (M00120)
Cobalamin biosynthesis, cobyrinate a,c-diamide => cobalamin (M00122)
C5 isoprenoid biosynthesis, non-mevalonate pathway (M00096)
Lycopene biosynthesis, geranylgeranyl-PP => lycopene (M00097)
Propanoyl-CoA metabolism, propanoyl-CoA => succinyl-CoA (M00741)
Cytochrome bc1 complex respiratory unit (M00151)
Cytochrome c oxidase, prokaryotes (M00155)
UDP-Glc biosynthesis, Glc => UDP-Glc (M00549)
Betaine biosynthesis, choline => betaine (M00555)
Glycine cleavage system (M00621)
Galactose degradation, Leloir pathway, galactose => alpha-D-glucose-1P (M00632)
Assimilatory nitrate reduction, nitrate => ammonia (M00531)
UDP-Gal biosynthesis, Gal => UDP-Gal (M00554)
Isoleucine biosynthesis, threonine => 2-oxobutanoate => isoleucine (M00570)
F-type ATPase, prokaryotes and chloroplasts (M00157)
Leucine biosynthesis, 2-oxoisovalerate => 2-oxoisocaproate (M00432)
Fatty acid biosynthesis, initiation (M00082)
CAM (Crassulacean acid metabolism), dark (M00168)
Pyruvate oxidation, pyruvate => acetyl-CoA (M00307)
Phosphatidylethanolamine (PE) biosynthesis, PA => PS => PE (M00093)
Arginine biosynthesis, ornithine => arginine (M00844)
Siroheme biosynthesis, glutamyl-tRNA => siroheme (M00846)
dTDP-L-Rha biosynthesis, Glc-1P => dTDP-L-Rha (M00793)
Glycogen biosynthesis, glucose-1P => glycogen/starch (M00854)
Lipoic acid biosynthesis, plants and bacteria, octanoyl-ACP => dihydrolipoyl-E2/H (M00881)
Betaine degradation, bacteria, betaine => pyruvate (M00975)
Proline degradation, proline => glutamate (M00970)
Proline metabolism (M00972)
Heme biosynthesis, bacteria, glutamyl-tRNA => coproporphyrin III => heme (M00926)
UDP-GlcNAc biosynthesis, prokaryotes, Fru-6P => UDP-GlcNAc (M00909)
Pyridoxal phosphate biosynthesis, R5P + glyceraldehyde-3P + glutamine => pyridoxal-P (M00916)
UDP-MurNAc biosynthesis, Fru-6P => UDP-MurNAc (M00995)
Ergothioneine biosynthesis, bacteria, histidine => ergothioneine (M01062)
Galactofuranan biosynthesis, decaprenyl phosphate + UDP-GlcNAc (+ dTDP-Rha/UDP-Galf) => GL-5 (M00888)
UDP-Galf biosynthesis, UDP-Glc => UDP-Galf (M01004)
GDP-Man biosynthesis, Fru-6P => GDP-Man (M01000)

[Related pathways]
Glycolysis / Gluconeogenesis; Citrate cycle (TCA cycle); Pentose phosphate pathway; Pentose and glucuronate interconversions; Fructose and mannose metabolism; Galactose metabolism; Ascorbate and aldarate metabolism; Fatty acid biosynthesis; Fatty acid degradation; Mycolic acid biosynthesis; Ubiquinone and other terpenoid-quinone biosynthesis; Oxidative phosphorylation; Arginine biosynthesis; Purine metabolism; Pyrimidine metabolism; Alanine, aspartate and glutamate metabolism; Glycine, serine and threonine metabolism; Monobactam biosynthesis; Cysteine and methionine metabolism; Valine, leucine and isoleucine degradation; Valine, leucine and isoleucine biosynthesis; Lysine biosynthesis; Lysine degradation; Arginine and proline metabolism; Carbapenem biosynthesis; Histidine metabolism; Tyrosine metabolism; Phenylalanine metabolism; Chlorocyclohexane and chlorobenzene degradation; Benzoate degradation; Fluorobenzoate degradation; Tryptophan metabolism; Phenylalanine, tyrosine and tryptophan biosynthesis; Novobiocin biosynthesis; Phenazine biosynthesis; beta-Alanine metabolism; Taurine and hypotaurine metabolism; Selenocompound metabolism; Cyanoamino acid metabolism; D-Amino acid metabolism; Glutathione metabolism; Starch and sucrose metabolism; Other types of O-glycan biosynthesis; Mannose type O-glycan biosynthesis; Amino sugar and nucleotide sugar metabolism; Streptomycin biosynthesis; Polyketide sugar unit biosynthesis; Acarbose and validamycin biosynthesis; Lipopolysaccharide biosynthesis; O-Antigen nucleotide sugar biosynthesis; O-Antigen repeat unit biosynthesis; Exopolysaccharide biosynthesis; Peptidoglycan biosynthesis; Teichoic acid biosynthesis; Glycerolipid metabolism; Inositol phosphate metabolism; Glycerophospholipid metabolism; Arabinogalactan biosynthesis - Mycobacterium; alpha-Linolenic acid metabolism; Sphingolipid metabolism; Pyruvate metabolism; Xylene degradation; Toluene degradation; Chloroalkane and chloroalkene degradation; Naphthalene degradation; Aminobenzoate degradation; Glyoxylate and dicarboxylate metabolism; Nitrotoluene degradation; Propanoate metabolism; Styrene degradation; Butanoate metabolism; C5-Branched dibasic acid metabolism; One carbon pool by folate; Methane metabolism; Carbon fixation by Calvin cycle; Other carbon fixation pathways; Thiamine metabolism; Riboflavin metabolism; Vitamin B6 metabolism; Nicotinate and nicotinamide metabolism; Pantothenate and CoA biosynthesis; Biotin metabolism; Lipoic acid metabolism; Folate biosynthesis; Atrazine degradation; Porphyrin metabolism; Terpenoid backbone biosynthesis; Limonene degradation; Carotenoid biosynthesis; Pinene, camphor and geraniol degradation; Nitrogen metabolism; Sulfur metabolism; Caprolactam degradation; Biosynthesis of various antibiotics; Biosynthesis of unsaturated fatty acids; Biosynthesis of enediyne antibiotics
